Fructose and mannose metabolism in Bifidobacterium animalis subsp. lactis BLC1
Subsystem of Path2Models BMID000000142006, a genome-scale metabolic model of Bifidobacterium animalis subsp. lactis BLC1. It holds 7 reactions and 6 genes.
The model assigns no subsystems; reactions are grouped by the KEGG pathway of their KEGG reaction, so a group may be only a fragment of its pathway. Arrows are two-way because the pipeline did not curate directions.

reaction | equation | compartment | EC | gene rule | PMID
D-fructose-1,6-bisphosphate D-glyceraldehyde-3-phosphate-lyase (glycerone-phosphate-forming) | D-fructofuranose 1,6-bisphosphate(4-) <=> D-glyceraldehyde 3-phosphate + glycerone phosphate | intracellular | 4.1.2.13 | BLC1_0119 | -
D-glyceraldehyde-3-phosphate aldose-ketose-isomerase | glycerone phosphate <=> D-glyceraldehyde 3-phosphate | intracellular | 5.3.1.1 | BLC1_0809 | -
D-Fructose 1-phosphate D-glyceraldehyde-3-phosphate-lyase | D-glyceraldehyde + glycerone phosphate <=> D-fructofuranose 1-phosphate(2-) | intracellular | 4.1.2.13 | BLC1_0119 | -
alpha-D-Glucose aldose-ketose-isomerase | alpha-D-glucose <=> beta-D-fructofuranose | intracellular | 5.3.1.5 | BLC1_0487 | -
ATP:D-fructose 6-phosphotransferase | H(+) + ADP + beta-D-fructofuranose 6-phosphate(2-) <=> beta-D-fructofuranose + ATP | intracellular | 2.7.1.1, 2.7.1.4 | BLC1_1137 | -
beta-D-mannan hydrolases | H2O + 1,4-beta-D-Mannan <=> D-mannopyranose | intracellular | 3.2.1.25, 3.2.1.78 | BLC1_1405 | -
D-mannose-6-phosphate aldose-ketose-isomerase | beta-D-fructofuranose 6-phosphate(2-) <=> D-mannopyranose 6-phosphate(2-) | intracellular | 5.3.1.8 | BLC1_0430 | -

Genes: BLC1_0119, BLC1_0809, BLC1_0487, BLC1_1405, BLC1_1137, BLC1_0430